Organism: Bos taurus
Category: Metabolite Pathway / Metabolic
Propagated by homology from SMP0016331

Description:
A triglyceride (TG, triacylglycerol, TAG, or triacylglyceride) is an ester derived from glycerol and three fatty acids. Triglycerides are the main constituents of body fat in humans and other animals, as well as vegetable fat. They are also present in the blood to enable the bidirectional transference of adipose fat and blood glucose from the liver, and are a major component of human skin oils. (Wikipedia) De novo biosynthesis of triglycerides is also known as the phosphatidic acid pathway, and it is mainly associated with the liver and adipose tissue. All membrane-localized enzymes are coloured dark green in the image. First, dihydroxyacetone phosphate (or glycerone phosphate) from glycolysis is used by the cytosolic enzyme glycerol-3-phosphate dehydrogenase [NAD(+)] to synthesize sn-glycerol 3-phosphate. Second, the mitochondrial outer membrane enzyme glycerol-3-phosphate acyltransferase esterifies an acyl-group to the sn-1 position of sn-glycerol 3-phosphate to form 1-acyl-sn-glycerol 3-phosphate (lysophosphatidic acid or LPA). The next three steps are localized to the endoplasmic reticulum membrane. The enzyme 1-acyl-sn-glycerol-3-phosphate acyltransferase converts LPA into phosphatidic acid (1,2-diacyl-sn-glycerol 3-phosphate) by esterifying an acyl-group to the sn-2 position of the glycerol backbone. Next, magnesium-dependent phosphatidate phosphatase catalyzes the conversion of phosphatidic acid into diacylglycerol. Last, the enzyme diacylglycerol O-acyltransferase synthesizes triacylglycerol from diacylglycerol and a fatty acyl-CoA.

Proteins:
Glycerol-3-phosphate dehydrogenase [NAD(+)], cytoplasmic (GPD1, Q5EA88)

Metabolites:
Coenzyme A; DG(14:0/22:0/0:0); Dihydroxyacetone phosphate; Docosanoyl-CoA; Glycerol 3-phosphate; Hydrogen Ion; LysoPA(14:0/0:0); NAD; NADH; PA(14:0/22:0); Phosphate; Tetradecanoyl-CoA ; TG(14:0/22:0/16:0); Water

Reactions among these elements:
1. Dihydroxyacetone phosphate + NADH => Glycerol 3-phosphate + NAD; catalysed by Glycerol-3-phosphate dehydrogenase [NAD(+)], cytoplasmic (GPD1)
2. Tetradecanoyl-CoA  + Glycerol 3-phosphate => Coenzyme A + LysoPA(14:0/0:0); catalysed by Glycerol-3-phosphate acyltransferase (GNPAT), glycerol-3-phosphate acyltransferase
3. LysoPA(14:0/0:0) + Docosanoyl-CoA => Coenzyme A + PA(14:0/22:0); catalysed by 1-Acyl-sn-glycerol-3-phosphate acyltransferase (AGPAT1)
4. PA(14:0/22:0) + Water => DG(14:0/22:0/0:0) + Phosphate; catalysed by Phosphatidate phosphatase

References:
PMID 16305752, PMID 16276094, PMID 11860120, PMID 19393038, PMID 11827942, PMID 12077321

Pathway: De Novo Triacylglycerol Biosynthesis TG(14:0/22:0/16:0) (SMP0151091)